# Cardiolipin Biosynthesis CL(18:0/22:6(4Z,7Z,10Z,13Z,16Z,19Z)/16:1(9Z)/20:4(5Z,8Z,11Z,14Z)) (SMP0213659)

Organism: Homo sapiens
Category: Metabolite Pathway / Metabolic

## Description
Cardiolipin (CL) is an important component of the inner mitochondrial membrane where it constitutes about 20% of the total lipid composition. It is essential for the optimal function of numerous enzymes that are involved in mitochondrial energy metabolism (Wikipedia). Cardiolipin biosynthesis occurs mainly in the mitochondria, but there also exists an alternative synthesis route for CDP-diacylglycerol that takes place in the endoplasmic reticulum. This second route may supplement this pathway. All membrane-localized enzymes are coloured dark green in the image. First, dihydroxyacetone phosphate (or glycerone phosphate) from glycolysis is used by the cytosolic enzyme glycerol-3-phosphate dehydrogenase [NAD(+)] to synthesize sn-glycerol 3-phosphate. Second, the mitochondrial outer membrane enzyme glycerol-3-phosphate acyltransferase esterifies an acyl-group to the sn-1 position of sn-glycerol 3-phosphate to form 1-acyl-sn-glycerol 3-phosphate (lysophosphatidic acid or LPA). Third, the enzyme 1-acyl-sn-glycerol-3-phosphate acyltransferase converts LPA into phosphatidic acid (PA or 1,2-diacyl-sn-glycerol 3-phosphate) by esterifying an acyl-group to the sn-2 position of the glycerol backbone. PA is then transferred to the inner mitochondrial membrane to continue cardiolipin synthesis. Fourth, magnesium-dependent phosphatidate cytidylyltransferase catalyzes the conversion of PA into CDP-diacylglycerol. Fifth, CDP-diacylglycerol--glycerol-3-phosphate 3-phosphatidyltransferase synthesizes phosphatidylglycerophosphate (PGP). Sixth, phosphatidylglycerophosphatase and protein-tyrosine phosphatase dephosphorylates PGP to form phosphatidylglycerol (PG). Last, cardiolipin synthase catalyzes the synthesis of cardiolipin by transferring a phosphatidyl group from a second CDP-diacylglycerol to PG. It requires a divalent metal cation cofactor.

## Reactions among these elements
1. Dihydroxyacetone phosphate + NADH => Glycerol 3-phosphate + NAD; catalysed by Glycerol-3-phosphate dehydrogenase [NAD(+)], cytoplasmic (GPD1)
2. LysoPA(18:0/0:0) + Docosahexaenoyl-CoA => PA(18:0/22:6(4Z,7Z,10Z,13Z,16Z,19Z)) + Coenzyme A; catalysed by 1-Acyl-sn-glycerol-3-phosphate acyltransferase epsilon (AGPAT5)
3. Cytidine triphosphate + PA(18:0/22:6(4Z,7Z,10Z,13Z,16Z,19Z)) => Pyrophosphate + CDP-DG(18:0/22:6(4Z,7Z,10Z,13Z,16Z,19Z)); catalysed by Phosphatidate cytidylyltransferase 2 (CDS2)
4. CDP-DG(18:0/22:6(4Z,7Z,10Z,13Z,16Z,19Z)) + Glycerol 3-phosphate => PGP(18:0/22:6(4Z,7Z,10Z,13Z,16Z,19Z)) + Cytidine monophosphate; catalysed by CDP-diacylglycerol--glycerol-3-phosphate 3-phosphatidyltransferase, mitochondrial (PGS1)

## Proteins
Glycerol-3-phosphate dehydrogenase [NAD(+)], cytoplasmic (GPD1, P21695); 1-Acyl-sn-glycerol-3-phosphate acyltransferase epsilon (AGPAT5, Q9NUQ2); Phosphatidate cytidylyltransferase 2 (CDS2, O95674); CDP-diacylglycerol--glycerol-3-phosphate 3-phosphatidyltransferase, mitochondrial (PGS1, Q32NB8); Phosphatidylglycerophosphatase and protein-tyrosine phosphatase 1 (PTPMT1, Q8WUK0); Cardiolipin synthase (CRLS1, Q9UJA2); Glycerol-3-phosphate acyltransferase

## Genes in the diagram
GPAM

## Metabolites
CDP-DG(16:1(9Z)/20:4(5Z,8Z,11Z,14Z)); CDP-DG(18:0/22:6(4Z,7Z,10Z,13Z,16Z,19Z)); Coenzyme A; Cytidine monophosphate; Cytidine triphosphate; Dihydroxyacetone phosphate; Docosahexaenoyl-CoA; Glycerol 3-phosphate; Heptadecanoyl-CoA; Hydrogen Ion; LysoPA(18:0/0:0); NAD; NADH; PA(18:0/22:6(4Z,7Z,10Z,13Z,16Z,19Z)); PG(16:0/16:0); PGP(18:0/22:6(4Z,7Z,10Z,13Z,16Z,19Z)); Phosphate; Pyrophosphate; Water

## References
PMID 16678169, PMID 21173190, PMID 22409430, PMID 16460752, PMID 24549054, PMID 7772607, PMID 14702039, PMID 17974005